One subsystem of AGORA2 Acinetobacter baumannii AB 909 05, a genome-scale metabolic model of Acinetobacter baumannii AB 909 05, version 2.01: 14 reactions and 13 genes.

reaction | equation | compartment | EC | gene rule | PMID
Sedoheptulose 1,7-bisphosphate D-glyceraldehyde-3-phosphate-lyase | Sedoheptulose 1,7-bisphosphate <-> Dihydroxyacetone phosphate + D-Erythrose 4-phosphate | cytosol | 4.1.2.13 | B767_RS0111375 | -
Transaldolase | Glyceraldehyde 3-phosphate + Sedoheptulose 7-phosphate <-> D-Erythrose 4-phosphate + D-Fructose 6-phosphate | cytosol | 2.2.1.2 | 1221271.3.3412_41.peg | -
Transketolase | D-Erythrose 4-phosphate + D-xylulose 5-phosphate(2-) <-> D-Fructose 6-phosphate + Glyceraldehyde 3-phosphate | cytosol | 2.2.1.1 | 1221271.3.2121_42.peg or 1221271.3.2756_44.peg or 1221271.3.2757_43.peg | -
2-dehydro-3-deoxy-D-gluconate-6-phosphate | 2-Dehydro-3-deoxy-D-gluconate 6-phosphate <-> Glyceraldehyde 3-phosphate + Pyruvate | cytosol | 4.1.2.14 | 1221271.3.3630_1.peg | -
Transketolase | alpha-D-Ribose 5-phosphate + D-xylulose 5-phosphate(2-) <-> Glyceraldehyde 3-phosphate + Sedoheptulose 7-phosphate | cytosol | 2.2.1.1 | 1221271.3.2121_42.peg or 1221271.3.2756_44.peg or 1221271.3.2757_43.peg | -
Glucose dehydrogenase (ubiquinone-8 as acceptor), periplasmatic | D-glucose [periplasm] + H2O [periplasm] + Ubiquinone-8 [cytosol] -> D-gluconate [periplasm] + H+ [periplasm] + Ubiquinol-8 [cytosol] | several | - | - | -
gluconokinase | ATP + D-gluconate -> 6-Phospho-D-gluconate + ADP + H+ | cytosol | 2.7.1.12 | B767_RS0119030 | -
6-phosphogluconate dehydratase | 6-Phospho-D-gluconate -> 2-Dehydro-3-deoxy-D-gluconate 6-phosphate + H2O | cytosol | 4.2.1.12 | 1221271.3.3629_2.peg | -
beta-D-Glucose:quinone 1-oxoreductase (menaquinone) | beta D-glucose + Menaquinone 8 <-> Gluconolactone + Menaquinol 8 | cytosol | - | 1221271.3.685_17.peg | -
beta-D-Glucose:quinone 1-oxoreductase (ubiquinone), irreversible | beta D-glucose + Ubiquinone-8 -> Gluconolactone + Ubiquinol-8 | cytosol | - | 1221271.3.685_17.peg | -
Phosphopentomutase | alpha-D-Ribose 1-phosphate <-> alpha-D-Ribose 5-phosphate | cytosol | 5.4.2.-, 5.4.2.2, 5.4.2.7 | - | -
Phosphoribosylpyrophosphate Synthetase | ATP + alpha-D-Ribose 5-phosphate <-> AMP + H+ + 5-Phospho-alpha-D-ribose 1-diphosphate | cytosol | 2.7.6.1 | B767_RS0118240 or B767_RS0109660 | -
Ribose-5-Phosphate Isomerase | alpha-D-Ribose 5-phosphate <-> D-ribulose 5-phosphate(2-) | cytosol | 5.3.1.6 | 1221271.3.2190_39.peg | -
Ribulose 5-Phosphate 3-Epimerase | D-ribulose 5-phosphate(2-) <-> D-xylulose 5-phosphate(2-) | cytosol | 5.1.3.1 | B767_RS0100130 | -

Subsystem: Pentose phosphate pathway